Achromobacter xylosoxidans GCA_001275845.1 (cristalzucsd/Achromobacter_xylosoxidans), a genome-scale metabolic model of Achromobacter xylosoxidans: subsystems with one or two reactions
The model file names no subsystems; reactions are grouped by the subsystem or pathway that their identifiers have in BiGG, VMH, KEGG or MetaCyc, so a group may be only a fragment of its pathway.

Butanoate metabolism
- H2O + CO2 <=> H+ + Bicarbonate in the cytoplasm. HCO3 equilibration reaction (EC 4.2.1.1), encoded by G_KOQ21181__46__1 [KOQ21181.1] or G_KOQ21963__46__1 [KOQ21963.1].

Nucleotides and nucleic acids
- O2 + 2 H2O + Urate => Hydrogen peroxide + CO2 + Allantoin in the cytoplasm. Uricase (EC 1.7.3.3), encoded by G_KOQ20813__46__1 [KOQ20813.1].

Glycine, serine and threonine metabolism
- NAD+ + H2O + Betaine aldehyde => 2 H+ + Glycine betaine + NADH in the cytoplasm. Betaine-aldehyde dehydrogenase (EC 1.2.1.8), encoded by G_KOQ26368__46__1 [KOQ26368.1].

Alternate Carbon and Nitrogen source, Amines and Polyamines Metabolism
- NADP+ + H2O + Betaine aldehyde => 2 H+ + Glycine betaine + NADPH in the cytoplasm. Betaine-aldehyde dehydrogenase (EC 1.2.1.8), encoded by G_KOQ26368__46__1 [KOQ26368.1].

Sulfite metabolism
- Hydrogen cyanide + Thiosulfate => Thiocyanate + H+ + Sulfite in the cytoplasm. Cyanide sulfurtransferase (EC 2.8.1.1), encoded by G_KOQ17717__46__1 [KOQ17717.1] or G_KOQ24202__46__1 [KOQ24202.1].

ROS Detoxification
- 2 H+ + 2 Superoxide anion => O2 + Hydrogen peroxide in the cytoplasm. Superoxide dismutase (EC 1.15.1.1), encoded by G_KOQ30848__46__1 [KOQ30848.1] or G_KOQ30848__46__1 [KOQ30848.1] or G_KOQ19695__46__1 [KOQ19695.1] or G_KOQ30352__46__1 [KOQ30352.1].
- 2 Hydrogen peroxide => O2 + 2 H2O in the cytoplasm. Catalase (EC 1.11.1.21, 1.11.1.6), encoded by G_KOQ25294__46__1 [KOQ25294.1] or G_KOQ25294__46__1 [KOQ25294.1].

Other Amino Acid Metabolism
- NAD+ + Choline => H+ + Betaine aldehyde + NADH in the cytoplasm. Choline dehydrogenase (EC 1.1.1.1), encoded by G_KOQ28362__46__1 [KOQ28362.1] or G_KOQ30589__46__1 [KOQ30589.1] or G_KOQ19008__46__1 [KOQ19008.1].

Alternate Carbon
- S-Adenosyl-L-methionine + Trans-Aconitate => S-Adenosyl-L-homocysteine + E-3-carboxy-2-pentenedioate 6-methyl ester in the cytoplasm. Trans-aconitate methyltransferase (EC 2.1.1.144), encoded by G_KOQ18793__46__1 [KOQ18793.1].
- Trans-Aconitate <=> Cis-Aconitate in the cytoplasm. Aconitate isomerase (spontaneous) (EC 5.3.3.7), spontaneous (no gene).

Biomass and maintenance functions
- ATP + H2O => H+ + ADP + Phosphate in the cytoplasm. ATP maintenance requirement (EC 3.6.1.5, 3.6.3.34, 3.6.3.20, 3.6.3.53, 3.6.3.8, 3.6.3.32, 3.6.4.12, 3.6.3.48, 3.6.3.40, 3.6.3.9, 3.6.3.23, 3.6.3.22, 3.6.3.54, 3.6.3.1, 3.6.1.8, 3.6.3.29, 3.6.3.17, 3.6.3.50, 3.6.3.39, 3.6.3.19, 3.6.3.4, 3.6.3.35, 3.6.3.16, 3.6.4.4, 3.6.3.37, 3.6.4.8, 3.6.3.31, 3.6.3.6, 3.6.4.5, 3.6.3.52, 3.6.3.2, 3.6.3.14, 3.6.3.51, 3.6.3.25, 3.6.3.38, 3.6.3.33, 3.6.3.43, 3.6.4.10, 3.6.4.13, 3.6.3.3, 3.6.3.10, 3.6.3.24, 3.6.3.44, 3.6.3.15, 3.6.3.5, 3.6.1.3, 3.6.1.15, 3.6.4.2, 3.6.4.3, 3.6.3.42, 3.6.3.11, 3.6.3.28, 3.6.3.30, 3.6.4.1, 3.6.4.11, 3.6.3.47, 3.6.4.6, 3.6.3.36, 3.6.3.21, 3.6.3.12, 3.6.3.18, 3.6.3.26, 3.6.3.27, 3.6.3.7, 3.6.4.9, 3.6.4.7, 3.6.3.46, 3.6.3.41, 3.6.3.49), no gene assigned.
- ATP + H2O => H+ + ADP + Phosphate in the cytoplasm. Nucleoside-triphosphatase (ATP) (EC 3.6.1.5, 3.6.3.34, 3.6.3.20, 3.6.3.53, 3.6.3.8, 3.6.3.32, 3.6.4.12, 3.6.3.48, 3.6.3.40, 3.6.3.9, 3.6.3.23, 3.6.3.22, 3.6.3.54, 3.6.3.1, 3.6.1.8, 3.6.3.29, 3.6.3.17, 3.6.3.50, 3.6.3.39, 3.6.3.19, 3.6.3.4, 3.6.3.35, 3.6.3.16, 3.6.4.4, 3.6.3.37, 3.6.4.8, 3.6.3.31, 3.6.3.6, 3.6.4.5, 3.6.3.52, 3.6.3.2, 3.6.3.14, 3.6.3.51, 3.6.3.25, 3.6.3.38, 3.6.3.33, 3.6.3.43, 3.6.4.10, 3.6.4.13, 3.6.3.3, 3.6.3.10, 3.6.3.24, 3.6.3.44, 3.6.3.15, 3.6.3.5, 3.6.1.3, 3.6.1.15, 3.6.4.2, 3.6.4.3, 3.6.3.42, 3.6.3.11, 3.6.3.28, 3.6.3.30, 3.6.4.1, 3.6.4.11, 3.6.3.47, 3.6.4.6, 3.6.3.36, 3.6.3.21, 3.6.3.12, 3.6.3.18, 3.6.3.26, 3.6.3.27, 3.6.3.7, 3.6.4.9, 3.6.4.7, 3.6.3.46, 3.6.3.41, 3.6.3.49), encoded by G_KOQ26181__46__1 [KOQ26181.1] or G_KOQ22893__46__1 [KOQ22893.1].

Selenoamino acid metabolism
- ATP + H2O + Selenide => Phosphate + AMP + Selenophosphate in the cytoplasm. Selenophosphate synthase (EC 2.7.9.3), encoded by G_KOQ18975__46__1 [KOQ18975.1].

Cofactor and Prosthetic Group Metabolism
- Hydrogen peroxide + Reduced thioredoxin => Oxidized thioredoxin + 2 H2O in the cytoplasm. Hydrogen peroxide reductase (thioredoxin) (EC 1.11.1.15, 1.11.1.16), encoded by (G_KOQ27530__46__1 [KOQ27530.1] and G_KOQ27529__46__1 [KOQ27529.1]) or G_KOQ20637__46__1 [KOQ20637.1] or G_KOQ23171__46__1 [KOQ23171.1] or G_KOQ17551__46__1 [KOQ17551.1] or G_KOQ26832__46__1 [KOQ26832.1] or G_KOQ26961__46__1 [KOQ26961.1].

Iron uptake and metabolism
- 2 Flavodoxin semi oxidized + NADPH => 2 Flavodoxin reduced + H+ + NADP+ in the cytoplasm. Flavodoxin reductase (NADPH), encoded by G_KOQ24278__46__1 [KOQ24278.1].

Benzoate degradation
- 3-Oxoadipyl-CoA + CoA => Acetyl-CoA + Succinyl-CoA in the cytoplasm. 3-oxoadipyl-CoA thiolase (EC 2.3.1.16, 2.3.1.174), encoded by G_KOQ30693__46__1 [KOQ30693.1] or G_KOQ28215__46__1 [KOQ28215.1] or G_KOQ30839__46__1 [KOQ30839.1] or G_KOQ22215__46__1 [KOQ22215.1] or G_KOQ25000__46__1 [KOQ25000.1] or G_KOQ25005__46__1 [KOQ25005.1] or G_KOQ30114__46__1 [KOQ30114.1] or G_KOQ30118__46__1 [KOQ30118.1] or G_KOQ23388__46__1 [KOQ23388.1] or G_KOQ20257__46__1 [KOQ20257.1].

Glutathione metabolism
- 2 Reduced glutathione + Hydrogen peroxide => 2 H2O + Oxidized glutathione in the cytoplasm. Glutathione peridoxase (EC 1.11.1.9), encoded by G_KOQ23171__46__1 [KOQ23171.1].

Terpenoid backbone biosynthesis
- Hydroxymethylglutaryl CoA => Acetyl-CoA + Acetoacetate in the cytoplasm. Hydroxymethylglutaryl-CoA lyase (EC 4.1.3.4), encoded by G_KOQ27340__46__1 [KOQ27340.1].

Riboflavin metabolism
- H2O + FMN => Phosphate + Riboflavin in the cytoplasm. Acid phosphatase (FMN) (EC 3.1.3.102, 3.1.3.2), encoded by G_KOQ23669__46__1 [KOQ23669.1].